Bacterial chemotaxis - Nocardioides sp. LMS-CY
KEGG pathway nocl02030
Organism: Nocardioides sp. LMS-CY (Prokaryotes > Bacteria > Actinomycetota > Nocardioides)
Derived from the reference map by orthology, which does not show that the pathway is active here.
Only part of this genome's gene assignments is listed here.
Class: Cellular Processes > Cell motility

Chemotaxis is the process by which cells sense chemical gradients in their environment and then move towards more favorable conditions. In chemotaxis, events at the receptors control autophosphorylation of the CheA histidine kinase, and the phosphohistidine is the substrate for the response regulator CheY, which catalyzes the transfer of the phosphoryl group to a conserved aspartate. The resulting CheY-P can interact with the switch mechanism in the motor. This interaction causes a change in behavior, such as in direction or speed of rotation of flagella.

[Interactions and regulation (reference wiring, genes placed by orthology)]
* KM427_23835 [mcp] activates KM427_19960 [cheA].
* D-Ribose activates KM427_04415 [rbsB]/KM427_25115 [rbsB].

[Genes]
* fliG (KM427_05085): flagellar motor switch protein FliG [K02410]
* fliN (KM427_05020): flagellar motor switch protein FliN [K02417]
* KM427_23835: methyl-accepting chemotaxis protein [K03406]
* KM427_19960: chemotaxis protein CheA [K03407; EC 2.7.13.3]
* KM427_04415: substrate-binding domain-containing protein [K10439]
* KM427_25115: substrate-binding domain-containing protein [K10439]
